One subsystem of S10_minglc_871_04-11-2021 (andreas-wagner-uzh/community-assembly-2022), a genome-scale metabolic model of an organism or community that the file does not name: 4 reactions.
The model file names no subsystems; reactions are grouped by the subsystem or pathway that their identifiers have in BiGG, VMH, KEGG or MetaCyc, so a group may be only a fragment of its pathway.

1. Succinyl-CoA:citramalate CoA-transferase
   Succinyl-CoA + S-Citramalate <-> Succinate + L-Citramalyl-CoA  (cytosol)

2. 2-Hydroxyglutarate glyoxylate-lyase (CoA-propanoylating)
   H2O + glx + Propionyl-CoA -> CoA + 2-Hydroxyglutarate  (cytosol)

3. rxn02806
   H2O + Parapyruvate -> CO2 + 2 H+ + D-Citramalate  (cytosol)

4. (3S)-citramalate pyruvate-lyase
   S-Citramalate -> Pyruvate + Acetate  (cytosol)

Subsystem: C5-Branched dibasic acid metabolism